One subsystem of 224914.11 (emmamglass/ProbioticsAndWomensHealth), a genome-scale metabolic model of Brucella melitensis bv. 1 str. 16M: 6 reactions and 10 genes.
The model file names no subsystems; reactions are grouped by the subsystem or pathway that their identifiers have in BiGG, VMH, KEGG or MetaCyc, so a group may be only a fragment of its pathway.
The model names genes by KEGG entries, such as wci:WS105_0555. These are probably homologs, not this organism's own genes.

1. Biotin:CoA ligase (AMP-forming), EC 6.2.1.11, 6.3.4.10, 6.3.4.11
   BIOT + ATP => PPi + Biotinyl-5-AMP  (cytosol)
   Genes: wci:WS105_0555 or dga:DEGR_01000 or bmel:DK63_269

2. Biotinyl-5'-AMP:apo-[carboxylase] ligase (AMP-forming), EC 6.3.4.10, 6.3.4.11, 6.3.4.15
   Apo-[carboxylase] + Biotinyl-5-AMP <=> AMP + Holo-[carboxylase] + 2 H+  (cytosol)
   Genes: wci:WS105_0555 or dga:DEGR_01000 or bmel:DK63_269

3. S-Adenosyl-L-Methionine:Malonyl-Coa O-Methyltransferase, EC 2.1.1.197
   S-Adenosyl-L-methionine + Malonyl-CoA <=> Malonyl-CoA methyl ester + S-Adenosyl-homocysteine  (cytosol)
   Genes: psuw:WQ53_08655 or vpk:M636_16205 or ipo:Ilyop_0229

4. 6-Carboxyhexanoyl-Coa:L-Alanine C-Carboxyhexanoyltransferase (Decarboxylating), EC 2.3.1.47
   Pimeloyl-CoA + L-Alanine + H+ <=> 8-Amino-7-oxononanoate + CoA + CO2  (cytosol)
   Genes: bme:BMEII0776

5. 7,8-diaminonanoate transaminase, EC 2.6.1.62
   8-Amino-7-oxononanoate + S-Adenosyl-L-methionine <=> S-Adenosyl-4-methylthio-2-oxobutanoate + 7-8-Diaminononanoate  (cytosol)
   Genes: bme:BMEII0778

6. 7,8-Diaminononanoate:carbon-dioxide cyclo-ligase, EC 6.3.3.3
   7-8-Diaminononanoate + ATP + CO2 => Dethiobiotin + ADP + Phosphate + 3 H+  (cytosol)
   Genes: bme:BMEII0777 or sgl:SG1466

Genes: wci:WS105_0555, dga:DEGR_01000, bmel:DK63_269, bme:BMEII0777, sgl:SG1466, psuw:WQ53_08655, vpk:M636_16205, ipo:Ilyop_0229, bme:BMEII0778, bme:BMEII0776

Subsystem: Biotin metabolism